Burkholderia.gladioli_7_model (LanCong07/maize): genome-scale metabolic model of Burkholderia gladioli
File Burkholderia.gladioli_7_model.json in the GitHub repository LanCong07/maize.

The model has 670 reactions, 560 metabolites and 53 genes. Metabolites by compartment: cytosol 379, extracellular space 114, periplasm 67.
The model file names no subsystems; reactions are grouped by the subsystem or pathway that their identifiers have in BiGG, VMH, KEGG or MetaCyc, so a group may be only a fragment of its pathway.

Subsystems (reactions, genes):
- Reactions with no subsystem: 114, 2
- Transport, Inner Membrane: 54, 8
- Transport, Outer Membrane Porin: 38, 0
- Transport: 37, 1
- Alternate Carbon Metabolism: 32, 10
- Transport, Outer Membrane: 24, 1
- Nucleotide Salvage Pathway: 23, 5
- Fatty Acid Metabolism: 18, 2
- PHAs Metabolism: 18, 0
- Transport, solvent extrusion: 13, 2
- Oxidative Phosphorylation: 13, 4
- Membrane Lipid Metabolism: 12, 2
- Cofactor and Prosthetic Group Biosynthesis: 12, 0
- Transport, extracellular: 12, 0
- Inorganic Ion Transport and Metabolism: 12, 4
- Aromatic Compounds Degradation, B Ketoadipate pathway: 9, 2
- ATP-driven transport: 9, 1
- Xenobiotic tolerance: 9, 1
- Pyruvate metabolism: 8, 3
- Citric Acid Cycle: 8, 6
- Purine and Pyrimidine Biosynthesis: 8, 1
- Cell Envelope Biosynthesis: 7, 0
- Starch and sucrose metabolism: 7, 2
- Aromatic Compound degradation: 7, 2
- Nitrogen metabolism: 6, 2
- Butanoate metabolism: 6, 3
- Valine, leucine and isoleucine degradation: 6, 1
- Pentose phosphate pathway: 6, 0
- Arginine and proline metabolism: 5, 2
- Exchange and demand reactions: 5, 0
- Valine, leucine, and isoleucine metabolism: 5, 2
- Leucine Fermentation: 5, 1
- Lysine metabolism: 4, 2
- Fatty Acid Degradation: 4, 1
- Tryptophan metabolism: 4, 2
- Alternate Carbon and Nitrogen source, Amines and Polyamines Metabolism: 4, 1
- Sterol Biosynthesis: 4, 0
- Glycolysis / Gluconeogenesis: 4, 1
- Amino Acid Metabolism: 4, 1
- Murein Recycling: 3, 0
- Lipids: 3, 1
- Purine metabolism: 3, 0
- Methionine Metabolism: 3, 1
- Transport of unknown mechanism: 3, 0
- Carbohydrates and related molecules: 3, 1
- Tyrosine, Tryptophan, and Phenylalanine Metabolism: 3, 1
- Glutamate metabolism: 3, 1
- Glyoxylate Metabolism: 3, 1
- Benzoate degradation: 2, 0
- Alternate Carbon, Ascorbate and Aldarate Metabolism: 2, 1
- Nucleotide Metabolism: 2, 0
- TCA cycle: 2, 1
- Alanine and Aspartate Metabolism: 2, 1
- Methylglyoxal Metabolism: 2, 2
- Glycine, serine and threonine metabolism: 2, 1
- Cofactor and Prosthetic Group Metabolism: 2, 0
- Folate Metabolism: 2, 1
- Central Metabolism: 2, 0
- Lysine degradation: 2, 1
- Lipid Metabolism: 2, 0
- Glycine and Serine Metabolism: 2, 1
- Anaplerotic Reactions: 2, 1
- Nucleotides and nucleic acids: 2, 0
- Inorganic polyphosphates metabolism: 2, 0
- Cofactor and Prosthetic Group Biosynthesis, Thiamine Metabolism: 1, 0
- Carbohydrate Metabolism: 1, 0
- Glycolysis/Gluconeogensis/Butanoate metabolism: 1, 0
- Amino acid metabolism: Valine, Leucine and Isoleucine biosynthesis: 1, 1
- Alternate Carbon, Butanediol Metabolism: 1, 0
- Ubiquinone Biosynthesis: 1, 0
- Cysteine Metabolism: 1, 0
- Amino acids and related molecules: 1, 0
- Urea cycle/amino group metabolism: 1, 0
- ROS Detoxification: 1, 1
- Secondary transporters: 1, 0
- Transport, ABC system: 1, 1
- Methane metabolism: 1, 2
- Iron uptake and metabolism: 1, 0
- Glycolysis: 1, 1
- Membrane Metabolism: 1, 0
- Glycerolipid metabolism: 1, 1
- Other Amino Acid Metabolism: 1, 0
- L-alpha-aminoadipic acid (L-AAA) biosynthesis: 1, 0
- Stickland Reaction: 1, 0
- Glutathione metabolism: 1, 1
- Gluconeogenesis: 1, 1
- Purine metabolism (De novo): 1, 0
- Histidine metabolism: 1, 0
- Glyoxylate and dicarboxylate metabolism: 1, 0
- FUM transport: 1, 0
- MAL transport: 1, 0
- Folate biosynthesis: 1, 0
- Thiamine metabolism: 1, 0
- Pyrimidine metabolism: 1, 0
- PEP-dependent transporter: 1, 0
- Aminosugar metabolism: 1, 0
- UREA CYCLE: 1, 1
- Channel-type facilitator: 1, 0
- Biomass and maintenance functions: 1, 0

Biomass reaction Biomass reaction: 0.000223 10-Formyltetrahydrofolate + 0.513689 L-Alanine + 0.000223 S-Adenosyl-L-methionine + 0.295792 L-Arginine + 0.241055 L-Asparagine + 0.241055 L-Aspartate + 54.1248 ATP + 0.005205 Calcium + 0.005205 Chloride + 0.000576 Coenzyme A + 0.0001 Co2+ + 0.133508 CTP + 0.000709 Copper + 0.09158 L-Cysteine + 0.026166 DATP + 0.027017 DCTP + 0.027017 DGTP + 0.026166 DTTP + 0.000223 Flavin adenine dinucleotide oxidized + 0.006715 Fe2+ + 0.007808 Iron (Fe3+) + 0.26316 L-Glutamine + 0.26316 L-Glutamate + 0.612638 Glycine + 0.215096 GTP + 48.6015 H2O + 0.094738 L-Histidine + 0.290529 L-Isoleucine + 0.195193 Potassium + 0.450531 L-Leucine + 0.343161 L-Lysine + 0.153686 L-Methionine + 0.008675 Magnesium + 0.000223 5,10-Methylenetetrahydrofolate + 0.000691 Manganese + 0.0001 Menaquinol 8 + 0.001831 Nicotinamide adenine dinucleotide + 0.000447 Nicotinamide adenine dinucleotide phosphate + 0.185265 L-Phenylalanine + 0.221055 L-Proline + 0.000223 Pyridoxal 5'-phosphate + 0.000223 Riboflavin C17H20N4O6 + 0.215792 L-Serine + 0.004338 Sulfate + 0.000223 5,6,7,8-Tetrahydrofolate + 0.000223 Thiamine diphosphate + 0.253687 L-Threonine + 0.056843 L-Tryptophan + 0.137896 L-Tyrosine + 0.1 Undecaprenyl-diphospho-N-acetylmuramoyl-(N-acetylglucosamine)-L-ala-D-glu-meso-2,6-diaminopimeloyl-D-ala-D-ala + 0.144104 UTP + 0.423162 L-Valine + 0.000341 Zinc => 53.95 ADP + 53.95 H+ + 53.9457 Phosphate + 0.773903 Diphosphate